# Microbial metabolism in diverse environments - Cloacibacillus porcorum
KEGG pathway cpor01120
Organism: Cloacibacillus porcorum (Prokaryotes > Bacteria > Synergistota > Cloacibacillus)
Genes are placed on KEGG's reference pathway by orthology. The organism may not use every step.
Class: Pathway map

## Phosphate acetyltransferase-acetate kinase pathway, acetyl-CoA => acetate (module M00579, complete in this genome)
1. Acetyl-CoA <=> Acetyl phosphate. Acetyl-CoA + Orthophosphate <=> CoA + Acetyl phosphate (R00230, EC 2.3.1.8). Catalysed by putative phosphotransacetylase: BED41_04165, BED41_08975.
2. Acetyl phosphate <=> Acetate. ATP + Acetate <=> ADP + Acetyl phosphate (R00315, EC 2.7.2.1). Catalysed by acetate kinase: BED41_06145.

## Reductive pentose phosphate cycle (Calvin cycle) (module M00165, partly present)
1. CO2 + D-Ribulose 1,5-bisphosphate <=> 3-Phospho-D-glycerate. Reaction R00024. No gene is listed for this step.
2. 3-Phospho-D-glycerate <=> 3-Phospho-D-glyceroyl phosphate. ATP + 3-Phospho-D-glycerate <=> ADP + 3-Phospho-D-glyceroyl phosphate (R01512, EC 2.7.2.3). Catalysed by phosphoglycerate kinase: BED41_07655.
3. 3-Phospho-D-glyceroyl phosphate <=> D-Glyceraldehyde 3-phosphate. D-Glyceraldehyde 3-phosphate + Orthophosphate + NAD+ <=> 3-Phospho-D-glyceroyl phosphate + NADH + H+ (R01061, EC 1.2.1.12). Catalysed by glyceraldehyde 3-phosphate dehydrogenase (phosphorylating): BED41_07650.
4. D-Glyceraldehyde 3-phosphate <=> Glycerone phosphate (R01015, EC 5.3.1.1). Catalysed by triosephosphate isomerase (TIM): BED41_07660.
5. D-Glyceraldehyde 3-phosphate + Glycerone phosphate <=> D-Fructose 1,6-bisphosphate. D-Fructose 1,6-bisphosphate <=> Glycerone phosphate + D-Glyceraldehyde 3-phosphate (R01068, EC 4.1.2.13). Catalysed by fructose-bisphosphate aldolase, class II: BED41_12205.
6. D-Fructose 1,6-bisphosphate <=> D-Fructose 6-phosphate. D-Fructose 1,6-bisphosphate + H2O <=> D-Fructose 6-phosphate + Orthophosphate (R00762, EC 3.1.3.11). Catalysed by fructose-1,6-bisphosphatase II: BED41_09510.
7. D-Fructose 6-phosphate + D-Glyceraldehyde 3-phosphate <=> D-Erythrose 4-phosphate + D-Xylulose 5-phosphate (R01067, EC 2.2.1.1). Catalysed by transketolase: BED41_08590, BED41_08595, BED41_13150.
8. D-Erythrose 4-phosphate + Glycerone phosphate <=> Sedoheptulose 1,7-bisphosphate. Sedoheptulose 1,7-bisphosphate <=> Glycerone phosphate + D-Erythrose 4-phosphate (R01829, EC 4.1.2.13). Catalysed by fructose-bisphosphate aldolase, class II: BED41_12205.
9. From the product of step 7: D-Erythrose 4-phosphate + D-Fructose 6-phosphate <=> Sedoheptulose 7-phosphate + D-Glyceraldehyde 3-phosphate. Sedoheptulose 7-phosphate + D-Glyceraldehyde 3-phosphate <=> D-Erythrose 4-phosphate + D-Fructose 6-phosphate (R08575, EC 2.2.1.2). Catalysed by transaldolase: BED41_03240.
10. From the product of step 8: Sedoheptulose 1,7-bisphosphate <=> Sedoheptulose 7-phosphate. Reaction R01845. No gene is listed for this step.
11. Sedoheptulose 7-phosphate + D-Glyceraldehyde 3-phosphate <=> D-Ribose 5-phosphate + D-Xylulose 5-phosphate (R01641, EC 2.2.1.1). Catalysed by transketolase: BED41_08590, BED41_08595, BED41_13150.
12. D-Ribose 5-phosphate <=> D-Ribulose 5-phosphate. Reaction R01056. No gene is listed for this step.
13. From the product of step 11: D-Xylulose 5-phosphate <=> D-Ribulose 5-phosphate. D-Ribulose 5-phosphate <=> D-Xylulose 5-phosphate (R01529, EC 5.1.3.1). Catalysed by ribulose-phosphate 3-epimerase: BED41_13090.
14. D-Ribulose 5-phosphate <=> D-Ribulose 1,5-bisphosphate. Reaction R01523. No gene is listed for this step.

## Pentose phosphate pathway (Pentose phosphate cycle) (module M00004, partly present)
1. beta-D-Glucose 6-phosphate <=> D-Glucono-1,5-lactone 6-phosphate. Reaction R02736 or R10907. No gene is listed for this step.
2. D-Glucono-1,5-lactone 6-phosphate <=> 6-Phospho-D-gluconate. Reaction R02035. No gene is listed for this step.
3. 6-Phospho-D-gluconate <=> D-Ribulose 5-phosphate. Reaction R01528 or R10221. No gene is listed for this step.
4. D-Ribulose 5-phosphate <=> D-Xylulose 5-phosphate. Reaction R01529 (BED41_13090), as in step 13 of module M00165.
5. From the product of step 3: D-Ribulose 5-phosphate <=> D-Ribose 5-phosphate. Reaction R01056. No gene is listed for this step.
6. D-Ribose 5-phosphate + D-Xylulose 5-phosphate <=> Sedoheptulose 7-phosphate + D-Glyceraldehyde 3-phosphate. Reaction R01641 (BED41_08590, BED41_08595, BED41_13150), as in step 11 of module M00165.
7. Sedoheptulose 7-phosphate + D-Glyceraldehyde 3-phosphate <=> D-Erythrose 4-phosphate + D-Fructose 6-phosphate. Reaction R08575 (BED41_03240), as in step 9 of module M00165.
8. D-Erythrose 4-phosphate + D-Xylulose 5-phosphate <=> D-Fructose 6-phosphate + D-Glyceraldehyde 3-phosphate. Reaction R01067 (BED41_08590, BED41_08595, BED41_13150), as in step 7 of module M00165.
9. D-Fructose 6-phosphate <=> alpha-D-Glucose 6-phosphate. alpha-D-Glucose 6-phosphate <=> D-Fructose 6-phosphate (R13199, EC 5.3.1.9). Catalysed by glucose-6-phosphate isomerase: BED41_08805.
10. alpha-D-Glucose 6-phosphate <=> beta-D-Glucose 6-phosphate (R02739, EC 5.3.1.9). Catalysed by glucose-6-phosphate isomerase: BED41_08805.

## Reductive acetyl-CoA pathway (Wood-Ljungdahl pathway) (module M00377, partly present)
1. CO2 <=> CO. CO + H2O + 2 Oxidized ferredoxin <=> CO2 + 2 Reduced ferredoxin + 2 H+ (R07157, EC 1.2.7.4). Catalysed by anaerobic carbon-monoxide dehydrogenase iron sulfur subunit: BED41_06290; anaerobic carbon-monoxide dehydrogenase catalytic subunit: BED41_06285.
2. From the substrate of step 1: CO2 <=> Formate. Reaction R00134 or R12754. No gene is listed for this step.
3. Formate + Tetrahydrofolate <=> 10-Formyltetrahydrofolate. Tetrahydrofolate + Formate + ATP <=> ADP + Orthophosphate + 10-Formyltetrahydrofolate (R00943, EC 6.3.4.3). Catalysed by formate--tetrahydrofolate ligase: BED41_03790.
4. 10-Formyltetrahydrofolate <=> 5,10-Methenyltetrahydrofolate. 5,10-Methenyltetrahydrofolate + H2O <=> 10-Formyltetrahydrofolate + H+ (R01655, EC 3.5.4.9). Catalysed by methylenetetrahydrofolate dehydrogenase (NADP+) / methenyltetrahydrofolate cyclohydrolase: BED41_11545.
5. 5,10-Methenyltetrahydrofolate <=> 5,10-Methylenetetrahydrofolate. 5,10-Methylenetetrahydrofolate + NADP+ <=> 5,10-Methenyltetrahydrofolate + NADPH (R01220, EC 1.5.1.5). Catalysed by methylenetetrahydrofolate dehydrogenase (NADP+) / methenyltetrahydrofolate cyclohydrolase: BED41_11545.
6. 5,10-Methylenetetrahydrofolate <=> 5-Methyltetrahydrofolate. 5-Methyltetrahydrofolate + NAD+ <=> 5,10-Methylenetetrahydrofolate + NADH + H+ (R07168, EC 1.5.1.54). Catalysed by methylenetetrahydrofolate reductase (NADH): BED41_02120.
7. CO + 5-Methyltetrahydrofolate <=> Tetrahydrofolate + Acetyl-CoA. Reaction R02289 then R08433 or R10243. No gene is listed for this step.

## Methanogenesis, methylamine/dimethylamine/trimethylamine => methane (module M00563, partly present)
1. Methylamine <=> 2-(Methylthio)ethanesulfonate. Methylamine + Coenzyme M <=> Ammonia + 2-(Methylthio)ethanesulfonate (R09998, EC 2.1.1.247, 2.1.1.248). Catalysed by [methyl-Co(III) methylamine-specific corrinoid protein]:coenzyme M methyltransferase: BED41_14920; methylamine---corrinoid protein Co-methyltransferase: BED41_14915.
2. New starting compound: Dimethylamine <=> 2-(Methylthio)ethanesulfonate. Dimethylamine + Coenzyme M <=> 2-(Methylthio)ethanesulfonate + Methylamine (R09999, EC 2.1.1.247). Catalysed by [methyl-Co(III) methylamine-specific corrinoid protein]:coenzyme M methyltransferase: BED41_14920; dimethylamine corrinoid protein: BED41_14910.
3. New starting compound: Trimethylamine <=> 2-(Methylthio)ethanesulfonate. Trimethylamine + Coenzyme M <=> 2-(Methylthio)ethanesulfonate + Dimethylamine (R09124, EC 2.1.1.247, 2.1.1.250). Catalysed by [methyl-Co(III) methylamine-specific corrinoid protein]:coenzyme M methyltransferase: BED41_14920; trimethylamine---corrinoid protein Co-methyltransferase: BED41_15000.
4. 2-(Methylthio)ethanesulfonate + Coenzyme B <=> Methane + Coenzyme M 7-mercaptoheptanoylthreonine-phosphate heterodisulfide. Reaction R04541. No gene is listed for this step.
5. Coenzyme M 7-mercaptoheptanoylthreonine-phosphate heterodisulfide <=> Coenzyme B. Coenzyme B + Coenzyme M + 2 Reduced ferredoxin + 2 CO2 + 2 H+ <=> Coenzyme M 7-mercaptoheptanoylthreonine-phosphate heterodisulfide + 2 Oxidized ferredoxin + 2 Formate (R11944, EC 1.8.98.6). Catalysed by formate dehydrogenase (coenzyme F420) alpha subunit: BED41_00295.

## Further reactions
- (S)-Methylmalonyl-CoA <=> (R)-Methylmalonyl-CoA. (R)-Methylmalonyl-CoA <=> (S)-Methylmalonyl-CoA (R02765, EC 5.1.99.1). Catalysed by methylmalonyl-CoA/ethylmalonyl-CoA epimerase: BED41_04290.
- (R)-Methylmalonyl-CoA <=> Succinyl-CoA (R00833, EC 5.4.99.2). Catalysed by methylmalonyl-CoA mutase: BED41_13600, BED41_13605; methylmalonyl-CoA mutase, N-terminal domain: BED41_04280; methylmalonyl-CoA mutase, C-terminal domain: BED41_04285, BED41_10200.
- Fumarate <=> (S)-Malate. (S)-Malate <=> Fumarate + H2O (R01082, EC 4.2.1.2). Catalysed by fumarate hydratase subunit alpha: BED41_04925, BED41_14060; fumarate hydratase subunit beta: BED41_04930, BED41_14065.
- Acetoacetyl-CoA <=> Acetyl-CoA. 2 Acetyl-CoA <=> CoA + Acetoacetyl-CoA (R00238, EC 2.3.1.9). Catalysed by acetyl-CoA C-acetyltransferase: BED41_01560, BED41_10190.
- 2-Hydroxymuconate <=> gamma-Oxalocrotonate (R03966, EC 5.3.2.6). Catalysed by 4-oxalocrotonate tautomerase: BED41_01195, BED41_03270, BED41_14075.
- 2-Hydroxy-2,4-pentadienoate <=> 4-Hydroxy-2-oxopentanoate. 2-Hydroxy-2,4-pentadienoate + H2O <=> 4-Hydroxy-2-oxopentanoate (R02601, EC 4.2.1.80). Catalysed by 2-keto-4-pentenoate hydratase: BED41_05590.
- Acetaldehyde <=> Acetyl-CoA. Acetaldehyde + CoA + NAD+ <=> Acetyl-CoA + NADH + H+ (R00228, EC 1.2.1.10). Catalysed by acetaldehyde dehydrogenase (acetylating): BED41_04145; acetaldehyde dehydrogenase / alcohol dehydrogenase: BED41_11335.
- 2-Hydroxy-5-methyl-cis,cis-muconate <=> 2-Oxo-5-methyl-cis-muconate (R05389, EC 5.3.2.6). Catalysed by 4-oxalocrotonate tautomerase: BED41_01195, BED41_03270, BED41_14075.
- Acetyl-CoA <=> Pyruvate. 2 Reduced ferredoxin + Acetyl-CoA + CO2 + 2 H+ <=> 2 Oxidized ferredoxin + Pyruvate + CoA (R01196, EC 1.2.7.1, 1.2.7.11). Catalysed by pyruvate ferredoxin oxidoreductase alpha subunit: porA (BED41_12005); pyruvate ferredoxin oxidoreductase beta subunit: BED41_12010; pyruvate ferredoxin oxidoreductase delta subunit: BED41_12000; 2-oxoglutarate/2-oxoacid ferredoxin oxidoreductase subunit alpha: BED41_08360; 2-oxoglutarate/2-oxoacid ferredoxin oxidoreductase subunit beta: BED41_08355; pyruvate-ferredoxin/flavodoxin oxidoreductase: BED41_00350, BED41_01520, BED41_03210.
- Acetyl-CoA <=> Pyruvate. Pyruvate + CoA + Oxidized flavodoxin <=> Acetyl-CoA + CO2 + Reduced flavodoxin (R10866, EC 1.2.8.1). Catalysed by pyruvate-ferredoxin/flavodoxin oxidoreductase: BED41_00350, BED41_01520, BED41_03210.
- Pyruvate <=> Phosphoenolpyruvate. ATP + Pyruvate + H2O <=> AMP + Phosphoenolpyruvate + Orthophosphate (R00199, EC 2.7.9.2). Catalysed by pyruvate, water dikinase: BED41_00445.
- Pyruvate <=> Phosphoenolpyruvate. ATP + Pyruvate + Orthophosphate <=> AMP + Phosphoenolpyruvate + Diphosphate (R00206, EC 2.7.9.1). Catalysed by pyruvate, orthophosphate dikinase: BED41_06765.
- Succinyl-CoA <=> 2-Oxoglutarate. 2 Reduced ferredoxin + Succinyl-CoA + CO2 + 2 H+ <=> 2 Oxidized ferredoxin + 2-Oxoglutarate + CoA (R01197, EC 1.2.7.11, 1.2.7.3). Catalysed by 2-oxoglutarate/2-oxoacid ferredoxin oxidoreductase subunit alpha: BED41_08360; 2-oxoglutarate/2-oxoacid ferredoxin oxidoreductase subunit beta: BED41_08355; 2-oxoglutarate ferredoxin oxidoreductase subunit delta: BED41_08365; 2-oxoglutarate ferredoxin oxidoreductase subunit gamma: BED41_08350.
- 2-Oxoglutarate <=> Isocitrate. Isocitrate + NADP+ <=> 2-Oxoglutarate + CO2 + NADPH + H+ (R00267, EC 1.1.1.42). Catalysed by isocitrate dehydrogenase: BED41_03190.
- (2S)-Ethylmalonyl-CoA <=> (2R)-Ethylmalonyl-CoA (R09979, EC 5.1.99.1). Catalysed by methylmalonyl-CoA/ethylmalonyl-CoA epimerase: BED41_04290.
- Isocitrate <=> Oxalosuccinate. Isocitrate + NADP+ <=> Oxalosuccinate + NADPH + H+ (R01899, EC 1.1.1.42). Catalysed by isocitrate dehydrogenase: BED41_03190.
- Oxalosuccinate <=> 2-Oxoglutarate. Oxalosuccinate <=> 2-Oxoglutarate + CO2 (R00268, EC 1.1.1.42). Catalysed by isocitrate dehydrogenase: BED41_03190.
- 2-Oxoglutarate <=> L-Glutamate. L-Glutamate + NADP+ + H2O <=> 2-Oxoglutarate + Ammonia + NADPH + H+ (R00248, EC 1.4.1.13, 1.4.1.3). Catalysed by glutamate dehydrogenase (NAD(P)+): BED41_15550; glutamate synthase (NADPH) small chain: BED41_08820.
- L-threo-3-Methylaspartate <=> Mesaconate. L-threo-3-Methylaspartate <=> Mesaconate + Ammonia (R03696, EC 4.3.1.2). Catalysed by methylaspartate ammonia-lyase: BED41_14050.
- L-Serine <=> Hydroxypyruvate. L-Serine + Glyoxylate <=> Hydroxypyruvate + Glycine (R00588, EC 2.6.1.45). Catalysed by alanine-glyoxylate transaminase / serine-glyoxylate transaminase / serine-pyruvate transaminase: BED41_14265.
- Hydroxypyruvate <=> D-Glycerate. D-Glycerate + NAD+ <=> Hydroxypyruvate + NADH + H+ (R01388, EC 1.1.1.29). Catalysed by glycerate dehydrogenase: BED41_12455.
- D-Glycerate <=> 2-Phospho-D-glycerate. D-Glycerate + ATP <=> 2-Phospho-D-glycerate + ADP (R08572, EC 2.7.1.165). Catalysed by glycerate 2-kinase: BED41_04765.
- 2-Phospho-D-glycerate <=> Phosphoenolpyruvate. 2-Phospho-D-glycerate <=> Phosphoenolpyruvate + H2O (R00658, EC 4.2.1.11). Catalysed by enolase 1/2/3: BED41_05860.
- Phenylacetic acid <=> Phenylacetyl-CoA. ATP + Phenylacetic acid + CoA <=> AMP + Diphosphate + Phenylacetyl-CoA (R02539, EC 6.2.1.30). Catalysed by phenylacetate-CoA ligase: BED41_13530, BED41_14125.
- 2-(1,2-Epoxy-1,2-dihydrophenyl)acetyl-CoA <=> 2-Oxepin-2(3H)-ylideneacetyl-CoA (R09837, EC 5.3.3.18). Catalysed by 2-(1,2-epoxy-1,2-dihydrophenyl)acetyl-CoA isomerase: BED41_02945.
- 3-Oxo-5,6-dehydrosuberyl-CoA <=> 5-Carboxy-2-pentenoyl-CoA. 3-Oxo-5,6-dehydrosuberyl-CoA + CoA <=> 5-Carboxy-2-pentenoyl-CoA + Acetyl-CoA (R09839, EC 2.3.1.223). Catalysed by 2-(1,2-epoxy-1,2-dihydrophenyl)acetyl-CoA isomerase: BED41_02945.
- CO2 <=> Formylmethanofuran. Formylmethanofuran + 2 Oxidized ferredoxin + H2O <=> Methanofuran + 2 Reduced ferredoxin + CO2 + 2 H+ (R03015, EC 1.2.7.12). Catalysed by formylmethanofuran dehydrogenase subunit E: BED41_07380.
- Fumarate <=> Succinate. Fumarate + Coenzyme M + Coenzyme B <=> Succinate + Coenzyme M 7-mercaptoheptanoylthreonine-phosphate heterodisulfide (R10660, EC 1.3.4.1). Catalysed by fumarate reductase (CoM/CoB) subunit A: BED41_11845.
- (2R)-O-Phospho-3-sulfolactate <=> (2R)-3-Sulfolactate. (2R)-O-Phospho-3-sulfolactate + H2O <=> (2R)-3-Sulfolactate + Orthophosphate (R05789, EC 3.1.3.71). Catalysed by 2-phosphosulfolactate phosphatase: BED41_14705.
- D-Galactonate <=> 2-Dehydro-3-deoxy-D-galactonate. D-Galactonate <=> 2-Dehydro-3-deoxy-D-galactonate + H2O (R03033, EC 4.2.1.6). Catalysed by galactonate dehydratase: BED41_00505.
- D-Glyceraldehyde <=> D-Glycerate. D-Glyceraldehyde + H2O + Oxidized ferredoxin <=> D-Glycerate + H+ + Reduced ferredoxin (R08571, EC 1.2.7.5). Catalysed by aldehyde:ferredoxin oxidoreductase: BED41_05470.
- L-Aspartate <=> 4-Phospho-L-aspartate. ATP + L-Aspartate <=> ADP + 4-Phospho-L-aspartate (R00480, EC 2.7.2.4). Catalysed by aspartate kinase: BED41_07035.
- 4-Phospho-L-aspartate <=> L-Aspartate 4-semialdehyde. L-Aspartate 4-semialdehyde + Orthophosphate + NADP+ <=> 4-Phospho-L-aspartate + NADPH + H+ (R02291, EC 1.2.1.11). Catalysed by aspartate-semialdehyde dehydrogenase: BED41_07040.
- D-Altronate <=> 2-Dehydro-3-deoxy-D-gluconate. D-Altronate <=> 2-Dehydro-3-deoxy-D-gluconate + H2O (R01540, EC 4.2.1.7). Catalysed by altronate dehydratase small subunit: BED41_14460; altronate dehydratase large subunit: BED41_14455.
- 3-Oxopropanoate <=> Acetyl-CoA. 3-Oxopropanoate + CoA + NAD+ <=> Acetyl-CoA + CO2 + NADH + H+ (R00705, EC 1.2.1.18, 1.2.1.27). Catalysed by malonate-semialdehyde dehydrogenase (acetylating) / methylmalonate-semialdehyde dehydrogenase: BED41_05595.
- 3-Oxopropanoate <=> Acetyl-CoA. 3-Oxopropanoate + CoA + NADP+ <=> Acetyl-CoA + CO2 + NADPH + H+ (R00706, EC 1.2.1.18). Catalysed by malonate-semialdehyde dehydrogenase (acetylating) / methylmalonate-semialdehyde dehydrogenase: BED41_05595.
- D-Fructose 6-phosphate <=> D-Fructose 1,6-bisphosphate. ATP + D-Fructose 6-phosphate <=> ADP + D-Fructose 1,6-bisphosphate (R00756, EC 2.7.1.11). Catalysed by 6-phosphofructokinase 1: BED41_06970.
- Oxaloacetate <=> Phosphoenolpyruvate. ATP + Oxaloacetate <=> ADP + Phosphoenolpyruvate + CO2 (R00341, EC 4.1.1.49). Catalysed by phosphoenolpyruvate carboxykinase (ATP): BED41_11395.
- 3'-Phosphoadenylyl sulfate <=> Sulfite. Thioredoxin + 3'-Phosphoadenylyl sulfate <=> Thioredoxin disulfide + Sulfite + Adenosine 3',5'-bisphosphate (R02021, EC 1.8.4.8). Catalysed by phosphoadenosine phosphosulfate reductase: BED41_04575.
- 2-Methyl-trans-aconitate <=> (Z)-But-2-ene-1,2,3-tricarboxylate (R11264, EC 5.3.3.-). Catalysed by 2-methylaconitate isomerase: BED41_00570, BED41_02970.
- Acetaldehyde <=> Acetate. Acetaldehyde + NAD+ + H2O <=> Acetate + NADH + H+ (R00710, EC 1.2.1.3). Catalysed by aldehyde dehydrogenase (NAD+): BED41_00575, BED41_15810.
- Acetylene <=> Ethylene. Acetylene + Reduced ferredoxin + 2 H+ + ATP + H2O <=> Ethylene + Oxidized ferredoxin + ADP + Orthophosphate (R05496, EC 1.18.6.1). Catalysed by nitrogenase iron protein NifH: BED41_12095.
- Ethylene glycol <=> Glycolaldehyde. Ethylene glycol + NAD+ <=> Glycolaldehyde + NADH + H+ (R01781, EC 1.1.1.77). Catalysed by lactaldehyde reductase: BED41_08915.
- Glycolate <=> Glyoxylate. Glycolate + NAD+ <=> Glyoxylate + NADH + H+ (R00717, EC 1.1.1.29). Catalysed by glycerate dehydrogenase: BED41_12455.
- Pyruvate <=> Phosphoenolpyruvate. ATP + Pyruvate <=> ADP + Phosphoenolpyruvate (R00200, EC 2.7.1.40). Catalysed by pyruvate kinase: BED41_06595.
- Phosphonoacetaldehyde <=> Acetaldehyde. Phosphonoacetaldehyde + H2O <=> Acetaldehyde + Orthophosphate (R00747, EC 3.11.1.1). Catalysed by phosphonoacetaldehyde hydrolase: BED41_04755.
- Pyruvate <=> Acetyl-CoA. Acetyl-CoA + Formate <=> CoA + Pyruvate (R00212, EC 2.3.1.54). Catalysed by formate C-acetyltransferase: BED41_05625.
- L-Glutamate <=> L-Glutamine. 2 L-Glutamate + NADP+ <=> L-Glutamine + 2-Oxoglutarate + NADPH + H+ (R00114, EC 1.4.1.13). Catalysed by glutamate synthase (NADPH) small chain: BED41_08820.
- L-Glutamate <=> 2-Oxoglutarate. L-Glutamate + NAD+ + H2O <=> 2-Oxoglutarate + Ammonia + NADH + H+ (R00243, EC 1.4.1.3). Catalysed by glutamate dehydrogenase (NAD(P)+): BED41_15550.
- L-Glutamate <=> 4-Aminobutanoate. L-Glutamate <=> 4-Aminobutanoate + CO2 (R00261, EC 4.1.1.15). Catalysed by glutamate decarboxylase: BED41_13890.
- 4-Aminobutanoate <=> Succinate semialdehyde. 4-Aminobutanoate + 2-Oxoglutarate <=> Succinate semialdehyde + L-Glutamate (R01648, EC 2.6.1.19). Catalysed by 4-aminobutyrate aminotransferase: BED41_14930.
- L-Glutamyl-tRNA(Glu) <=> (S)-4-Amino-5-oxopentanoate. L-Glutamyl-tRNA(Glu) + NADPH + H+ <=> (S)-4-Amino-5-oxopentanoate + tRNA(Glu) + NADP+ (R04109, EC 1.2.1.70). Catalysed by glutamyl-tRNA reductase: BED41_15410.
- (S)-4-Amino-5-oxopentanoate <=> 5-Aminolevulinate. 5-Aminolevulinate <=> (S)-4-Amino-5-oxopentanoate (R02272, EC 5.4.3.8). Catalysed by glutamate-1-semialdehyde 2,1-aminomutase: BED41_15440.
- 5-Aminolevulinate <=> Porphobilinogen. 2 5-Aminolevulinate <=> Porphobilinogen + 2 H2O (R00036, EC 4.2.1.24). Catalysed by porphobilinogen synthase: BED41_15435.
- Porphobilinogen <=> Hydroxymethylbilane. 4 Porphobilinogen + H2O <=> Hydroxymethylbilane + 4 Ammonia (R00084, EC 2.5.1.61). Catalysed by hydroxymethylbilane synthase: BED41_15425.
- Hydroxymethylbilane <=> Uroporphyrinogen III. Hydroxymethylbilane <=> Uroporphyrinogen III + H2O (R03165, EC 4.2.1.75). Catalysed by uroporphyrinogen III methyltransferase / synthase: BED41_15430.
- Uroporphyrinogen III <=> Precorrin 2. 2 S-Adenosyl-L-methionine + Uroporphyrinogen III <=> 2 S-Adenosyl-L-homocysteine + Precorrin 2 (R03194, EC 2.1.1.107). Catalysed by uroporphyrinogen III methyltransferase / synthase: BED41_15430.
- Isocitrate <=> 2-Oxoglutarate. Isocitrate + NAD+ <=> 2-Oxoglutarate + CO2 + NADH + H+ (R00709, EC 1.1.1.41). Catalysed by isocitrate dehydrogenase (NAD+): BED41_02045.
- 3-Phospho-D-glycerate <=> 3-Phosphonooxypyruvate. 3-Phospho-D-glycerate + NAD+ <=> 3-Phosphonooxypyruvate + NADH + H+ (R01513, EC 1.1.1.95). Catalysed by D-3-phosphoglycerate dehydrogenase / 2-oxoglutarate reductase: BED41_03610, BED41_07800.
- D-Ribose 5-phosphate <=> 5-Phospho-alpha-D-ribose 1-diphosphate. ATP + D-Ribose 5-phosphate <=> AMP + 5-Phospho-alpha-D-ribose 1-diphosphate (R01049, EC 2.7.6.1). Catalysed by ribose-phosphate pyrophosphokinase: BED41_06695.
- Glutaconyl-1-CoA <=> Crotonoyl-CoA. Glutaconyl-1-CoA <=> Crotonoyl-CoA + CO2 (R03028, EC 1.3.8.6, 7.2.4.5). Catalysed by carboxybiotin decarboxylase: BED41_04310, BED41_12265, BED41_13460; glutaconyl-CoA/methylmalonyl-CoA decarboxylase subunit gamma: BED41_04305; glutaconyl-CoA/methylmalonyl-CoA decarboxylase subunit delta: BED41_04300.
- L-Serine <=> O-Acetyl-L-serine. L-Serine + Acetyl-CoA <=> O-Acetyl-L-serine + CoA (R00586, EC 2.3.1.30). Catalysed by serine O-acetyltransferase: BED41_15155.
- Hydrogen sulfide + O-Acetyl-L-serine <=> Acetate + L-Cysteine. O-Acetyl-L-serine + Hydrogen sulfide <=> L-Cysteine + Acetate (R00897, EC 2.5.1.47). Catalysed by cysteine synthase: BED41_07230.
- 2-Phospho-D-glycerate <=> 3-Phospho-D-glycerate (R01518, EC 5.4.2.11). Catalysed by 2,3-bisphosphoglycerate-dependent phosphoglycerate mutase: gpmA (BED41_13715).
- alpha-D-Glucose 6-phosphate <=> beta-D-Fructose 6-phosphate (R02740, EC 5.3.1.9). Catalysed by glucose-6-phosphate isomerase: BED41_08805.
- Formate <=> CO2. Formate + Coenzyme F420 <=> CO2 + Reduced coenzyme F420 (R10797, EC 1.17.98.3). Catalysed by formate dehydrogenase (coenzyme F420) alpha subunit: BED41_00295.
- Formylmethanofuran <=> Formate. Formylmethanofuran + H2O <=> Formate + Methanofuran (R08060, EC 1.2.7.12). Catalysed by formylmethanofuran dehydrogenase subunit E: BED41_07380.
- 6-Hydroxynicotinate <=> 6-Oxo-1,4,5,6-tetrahydronicotinate. 6-Hydroxynicotinate + Reduced ferredoxin <=> 6-Oxo-1,4,5,6-tetrahydronicotinate + Oxidized ferredoxin (R03164, EC 1.3.7.1). Catalysed by 6-hydroxynicotinate reductase: BED41_14045.
- L-Aspartate 4-semialdehyde <=> (2S,4S)-4-Hydroxy-2,3,4,5-tetrahydrodipicolinate. L-Aspartate 4-semialdehyde + Pyruvate <=> (2S,4S)-4-Hydroxy-2,3,4,5-tetrahydrodipicolinate + H2O (R10147, EC 4.3.3.7). Catalysed by 4-hydroxy-tetrahydrodipicolinate synthase: BED41_00355.
- Xanthine <=> Urate. Xanthine + NAD+ + H2O <=> Urate + NADH + H+ (R02103, EC 1.17.1.4). Catalysed by xanthine dehydrogenase FAD-binding subunit: BED41_04880, BED41_09260; xanthine dehydrogenase small subunit: BED41_12980.
- (S)-Allantoin <=> Allantoate. (S)-Allantoin + H2O <=> Allantoate (R02425, EC 3.5.2.5). Catalysed by allantoinase: BED41_14260, BED41_14270.
- Ammonia <=> L-Glutamine. ATP + L-Glutamate + Ammonia <=> ADP + Orthophosphate + L-Glutamine (R00253, EC 6.3.1.2). Catalysed by glutamine synthetase: BED41_00805, BED41_08895, BED41_15805.
- Allantoate <=> (S)-Ureidoglycine. Allantoate + H2O <=> (S)-Ureidoglycine + Ammonia + CO2 (R02423, EC 3.5.3.9). Catalysed by allantoate deiminase: BED41_01040.
- (S)-Ureidoglycine <=> (S)-Ureidoglycolate. (S)-Ureidoglycine + H2O <=> (S)-Ureidoglycolate + Ammonia (R05554, EC 3.5.3.26). Catalysed by (S)-ureidoglycine aminohydrolase: BED41_14280.
- 3'-Phosphoadenylyl sulfate <=> Adenylyl sulfate. 3'-Phosphoadenylyl sulfate + H2O <=> Adenylyl sulfate + Orthophosphate (R00508, EC 3.1.3.7). Catalysed by bifunctional oligoribonuclease and PAP phosphatase NrnA: BED41_06335.
- 3-Oxoadipate <=> 2-Maleylacetate. 3-Oxoadipate + NAD+ <=> 2-Maleylacetate + NADH + H+ (R02988, EC 1.3.1.32). Catalysed by maleylacetate reductase: BED41_00510.
- 3-Oxoadipate <=> 2-Maleylacetate. 3-Oxoadipate + NADP+ <=> 2-Maleylacetate + NADPH + H+ (R02989, EC 1.3.1.32). Catalysed by maleylacetate reductase: BED41_00510.
- Nitrogen <=> Ammonia. 16 ATP + Nitrogen + 8 Reduced ferredoxin + 8 H+ + 16 H2O <=> 16 Orthophosphate + 16 ADP + 8 Oxidized ferredoxin + 2 Ammonia + Hydrogen (R05185, EC 1.18.6.1). Catalysed by nitrogenase iron protein NifH: BED41_12095.
- Thiosulfate <=> Sulfite. Thiosulfate + Cyanide ion <=> Sulfite + Thiocyanate (R01931, EC 2.8.1.1). Catalysed by thiosulfate/3-mercaptopyruvate sulfurtransferase: BED41_13290.
- Carbamoyl phosphate <=> Ammonia + CO2. ATP + Ammonia + HCO3- <=> ADP + Carbamoyl phosphate + H2O (R00150, EC 2.7.2.2). Catalysed by carbamate kinase: BED41_02530.
- D-Glucose 1-phosphate <=> UDP-glucose. UTP + D-Glucose 1-phosphate <=> Diphosphate + UDP-glucose (R00289, EC 2.7.7.9). Catalysed by UTP--glucose-1-phosphate uridylyltransferase: BED41_06620.
- UDP-glucose <=> UDP-glucuronate. UDP-glucose + H2O + 2 NAD+ <=> UDP-glucuronate + 2 NADH + 2 H+ (R00286, EC 1.1.1.22). Catalysed by UDPglucose 6-dehydrogenase: BED41_13830.
- O-Phospho-L-serine <=> L-Serine. O-Phospho-L-serine + H2O <=> L-Serine + Orthophosphate (R00582, EC 3.1.3.3). Catalysed by phosphoserine phosphatase: BED41_07805.
- Ethanol <=> Acetaldehyde. Ethanol + NAD+ <=> Acetaldehyde + NADH + H+ (R00754, EC 1.1.1.1). Catalysed by acetaldehyde dehydrogenase / alcohol dehydrogenase: BED41_11335.
- D-Fructose 1-phosphate <=> Glycerone phosphate. D-Fructose 1-phosphate <=> Glycerone phosphate + D-Glyceraldehyde (R02568, EC 4.1.2.13). Catalysed by fructose-bisphosphate aldolase, class II: BED41_12205.
- beta-D-Glucose <=> beta-D-Glucose 6-phosphate. ATP + beta-D-Glucose <=> ADP + beta-D-Glucose 6-phosphate (R01600, EC 2.7.1.2). Catalysed by glucokinase: BED41_11630.
- alpha-D-Glucose <=> alpha-D-Glucose 6-phosphate. ATP + alpha-D-Glucose <=> ADP + alpha-D-Glucose 6-phosphate (R01786, EC 2.7.1.2). Catalysed by glucokinase: BED41_11630.
- D-Glucose 1-phosphate <=> alpha-D-Glucose 6-phosphate (R00959, EC 5.4.2.2). Catalysed by phosphoglucomutase: BED41_11325; phosphomannomutase / phosphoglucomutase: BED41_14090.
- Butanal <=> Butanoyl-CoA. Butanal + CoA + NAD+ <=> Butanoyl-CoA + NADH + H+ (R01172, EC 1.2.1.10). Catalysed by acetaldehyde dehydrogenase (acetylating): BED41_04145; acetaldehyde dehydrogenase / alcohol dehydrogenase: BED41_11335.
- L-Homoserine <=> O-Phospho-L-homoserine. ATP + L-Homoserine <=> ADP + O-Phospho-L-homoserine (R01771, EC 2.7.1.39). Catalysed by homoserine kinase: BED41_07030.
- O-Phospho-L-homoserine <=> L-Threonine. O-Phospho-L-homoserine + H2O <=> L-Threonine + Orthophosphate (R01466, EC 4.2.3.1). Catalysed by threonine synthase: BED41_07025, BED41_09160.
- L-Threonine <=> Glycine. L-Threonine <=> Glycine + Acetaldehyde (R00751, EC 4.1.2.48). Catalysed by threonine aldolase: BED41_02675, BED41_15730.
- L-Homoserine <=> L-Aspartate 4-semialdehyde. L-Homoserine + NAD+ <=> L-Aspartate 4-semialdehyde + NADH + H+ (R01773, EC 1.1.1.3). Catalysed by homoserine dehydrogenase: BED41_00710, BED41_00780, BED41_11900.
- L-Homoserine <=> L-Aspartate 4-semialdehyde. L-Homoserine + NADP+ <=> L-Aspartate 4-semialdehyde + NADPH + H+ (R01775, EC 1.1.1.3). Catalysed by homoserine dehydrogenase: BED41_00710, BED41_00780, BED41_11900.
- L-Homoserine <=> O-Succinyl-L-homoserine. Succinyl-CoA + L-Homoserine <=> CoA + O-Succinyl-L-homoserine (R01777, EC 2.3.1.46). Catalysed by homoserine O-acetyltransferase/O-succinyltransferase: BED41_15495.
- N-Succinyl-LL-2,6-diaminoheptanedioate <=> LL-2,6-Diaminoheptanedioate. N-Succinyl-LL-2,6-diaminoheptanedioate + H2O <=> Succinate + LL-2,6-Diaminoheptanedioate (R02734, EC 3.5.1.18). Catalysed by succinyl-diaminopimelate desuccinylase: BED41_00405, BED41_03570, BED41_04385, BED41_13915, BED41_14320.
- LL-2,6-Diaminoheptanedioate <=> meso-2,6-Diaminoheptanedioate (R02735, EC 5.1.1.7). Catalysed by diaminopimelate epimerase: BED41_09120, BED41_12445.
- meso-2,6-Diaminoheptanedioate <=> L-Lysine. meso-2,6-Diaminoheptanedioate <=> L-Lysine + CO2 (R00451, EC 4.1.1.20). Catalysed by diaminopimelate decarboxylase: BED41_07390.
- L-Fuculose 1-phosphate <=> (S)-Lactaldehyde + Glycerone phosphate. L-Fuculose 1-phosphate <=> Glycerone phosphate + (S)-Lactaldehyde (R02262, EC 4.1.2.17). Catalysed by L-fuculose-phosphate aldolase: BED41_04255.
- 2-Carboxy-2,5-dihydro-5-oxofuran-2-acetate <=> 2-Oxo-2,3-dihydrofuran-5-acetate. 2-Carboxy-2,5-dihydro-5-oxofuran-2-acetate <=> 2-Oxo-2,3-dihydrofuran-5-acetate + CO2 (R03470, EC 4.1.1.44). Catalysed by 4-carboxymuconolactone decarboxylase: BED41_01265.
- 3-Hydroxy-3-(4-methylpent-3-en-1-yl)glutaryl-CoA <=> 7-Methyl-3-oxo-6-octenoyl-CoA. 3-Hydroxy-3-(4-methylpent-3-en-1-yl)glutaryl-CoA <=> 7-Methyl-3-oxo-6-octenoyl-CoA + Acetate (R08090, EC 4.1.3.4). Catalysed by hydroxymethylglutaryl-CoA lyase: BED41_01685.
- 2-Chloromaleylacetate <=> 2-Maleylacetate. 2-Chloromaleylacetate + NADH <=> 2-Maleylacetate + NAD+ + Cl- (R05355, EC 1.3.1.32). Catalysed by maleylacetate reductase: BED41_00510.
- 2-Aminoethylphosphonate <=> Phosphonoacetaldehyde. 2-Aminoethylphosphonate + Pyruvate <=> Phosphonoacetaldehyde + L-Alanine (R04152, EC 2.6.1.37). Catalysed by 2-aminoethylphosphonate-pyruvate transaminase: BED41_04760.
- 2,3,4,5-Tetrahydrodipicolinate <=> (2S,4S)-4-Hydroxy-2,3,4,5-tetrahydrodipicolinate. 2,3,4,5-Tetrahydrodipicolinate + NAD+ + H2O <=> (2S,4S)-4-Hydroxy-2,3,4,5-tetrahydrodipicolinate + NADH + H+ (R04198, EC 1.17.1.8). Catalysed by 4-hydroxy-tetrahydrodipicolinate reductase: BED41_02860.
- 2,3,4,5-Tetrahydrodipicolinate <=> (2S,4S)-4-Hydroxy-2,3,4,5-tetrahydrodipicolinate. 2,3,4,5-Tetrahydrodipicolinate + NADP+ + H2O <=> (2S,4S)-4-Hydroxy-2,3,4,5-tetrahydrodipicolinate + NADPH + H+ (R04199, EC 1.17.1.8). Catalysed by 4-hydroxy-tetrahydrodipicolinate reductase: BED41_02860.
- 2-Bromomaleylacetate <=> 2-Maleylacetate. 2-Bromomaleylacetate + NADH + H+ <=> 2-Maleylacetate + NAD+ + Bromide (R07781, EC 1.3.1.32). Catalysed by maleylacetate reductase: BED41_00510.
- Chloroacetaldehyde <=> Chloroacetic acid. Chloroacetaldehyde + NAD+ + H2O <=> Chloroacetic acid + NADH + H+ (R05286, EC 1.2.1.3). Catalysed by aldehyde dehydrogenase (NAD+): BED41_00575, BED41_15810.
- trans-3-Chloro-2-propene-1-ol <=> trans-3-Chloroallyl aldehyde. trans-3-Chloro-2-propene-1-ol + NAD+ <=> trans-3-Chloroallyl aldehyde + NADH + H+ (R05233, EC 1.1.1.1). Catalysed by acetaldehyde dehydrogenase / alcohol dehydrogenase: BED41_11335.
- trans-3-Chloroallyl aldehyde <=> trans-3-Chloroacrylic acid. trans-3-Chloroallyl aldehyde + H2O <=> trans-3-Chloroacrylic acid + 2 H+ (R05237, EC 1.2.1.3). Catalysed by aldehyde dehydrogenase (NAD+): BED41_00575, BED41_15810.
- cis-3-Chloro-2-propene-1-ol <=> cis-3-Chloroallyl aldehyde. cis-3-Chloro-2-propene-1-ol + NAD+ <=> cis-3-Chloroallyl aldehyde + NADH + H+ (R05234, EC 1.1.1.1). Catalysed by acetaldehyde dehydrogenase / alcohol dehydrogenase: BED41_11335.
- cis-3-Chloroallyl aldehyde <=> cis-3-Chloroacrylic acid. cis-3-Chloroallyl aldehyde + H2O <=> cis-3-Chloroacrylic acid + 2 H+ (R05238, EC 1.2.1.3). Catalysed by aldehyde dehydrogenase (NAD+): BED41_00575, BED41_15810.
- Lactoyl-CoA <=> (S)-Lactate. Lactoyl-CoA + Acetate <=> (S)-Lactate + Acetyl-CoA (R05508, EC 2.8.3.1). Catalysed by propionate CoA-transferase: BED41_10210.
- 2,5-Dichloro-4-oxohex-2-enedioate <=> 2-Chloro-3-oxoadipate. 2,5-Dichloro-4-oxohex-2-enedioate + 2 NADH + 2 H+ <=> 2-Chloro-3-oxoadipate + Hydrochloric acid + 2 NAD+ (R06848, EC 1.3.1.32). Catalysed by maleylacetate reductase: BED41_00510.
- 1-Hydroxymethylnaphthalene <=> 1-Naphthaldehyde. 1-Hydroxymethylnaphthalene + NAD+ <=> 1-Naphthaldehyde + NADH + H+ (R06917, EC 1.1.1.1). Catalysed by acetaldehyde dehydrogenase / alcohol dehydrogenase: BED41_11335.
- (2-Naphthyl)methanol <=> 2-Naphthaldehyde. (2-Naphthyl)methanol + NAD+ <=> 2-Naphthaldehyde + NADH + H+ (R06927, EC 1.1.1.1). Catalysed by acetaldehyde dehydrogenase / alcohol dehydrogenase: BED41_11335.
- Phenylacetonitrile <=> Phenylacetic acid. Phenylacetonitrile + 2 H2O <=> Phenylacetic acid + Ammonia (R07855, EC 3.5.5.1). Catalysed by nitrilase: BED41_03630.
- 3-Hydroxy-5-oxohexanoate <=> 3-Hydroxy-5-oxohexanoyl-CoA. 3-Hydroxy-5-oxohexanoate + Acetyl-CoA <=> 3-Hydroxy-5-oxohexanoyl-CoA + Acetate (R07832, EC 2.8.3.8). Catalysed by acetate CoA/acetoacetate CoA-transferase alpha subunit: BED41_01550, BED41_12320; acetate CoA/acetoacetate CoA-transferase beta subunit: BED41_01555, BED41_12325; acetate CoA-transferase: BED41_01815.
- Benzonitrile <=> Benzoate. Benzonitrile + 2 H2O <=> Benzoate + Ammonia (R05591, EC 3.5.5.1). Catalysed by nitrilase: BED41_03630.
- 2,4-Diamino-6-nitrotoluene <=> 2,4-Diamino-6-hydroxylaminotoluene (R08034, EC 1.2.7.1, 1.2.7.4). Catalysed by pyruvate ferredoxin oxidoreductase alpha subunit: porA; pyruvate ferredoxin oxidoreductase beta subunit: BED41_12010; pyruvate ferredoxin oxidoreductase delta subunit: BED41_12000; anaerobic carbon-monoxide dehydrogenase iron sulfur subunit: BED41_06290; anaerobic carbon-monoxide dehydrogenase catalytic subunit: BED41_06285.
- 2,3,5-Trichloromaleylacetate <=> 2,4-Dichloro-3-oxoadipate. 2,3,5-Trichloromaleylacetate + 2 NADH + 2 H+ <=> 2,4-Dichloro-3-oxoadipate + 2 NAD+ + Hydrochloric acid (R09137, EC 1.3.1.32). Catalysed by maleylacetate reductase: BED41_00510.
- 2,3,5-Trichloromaleylacetate <=> 2,4-Dichloro-3-oxoadipate. 2,3,5-Trichloromaleylacetate + 2 NADPH + 2 H+ <=> 2,4-Dichloro-3-oxoadipate + 2 NADP+ + Hydrochloric acid (R09138, EC 1.3.1.32). Catalysed by maleylacetate reductase: BED41_00510.
- 2-Chloro-5-methylmaleylacetate <=> 5-Methylmaleylacetate. 2-Chloro-5-methylmaleylacetate + NADH + H+ <=> 5-Methylmaleylacetate + NAD+ + Hydrochloric acid (R09223, EC 1.3.1.32). Catalysed by maleylacetate reductase: BED41_00510.
- 5-Methylmaleylacetate <=> 2-Methyl-3-oxoadipate. 5-Methylmaleylacetate + NADH + H+ <=> 2-Methyl-3-oxoadipate + NAD+ (R09224, EC 1.3.1.32). Catalysed by maleylacetate reductase: BED41_00510.

## Other genes on the map
- BED41_06535: pectin degradation protein [K26933; EC 4.2.99.25]

## Modules complete in this genome
- Phosphate acetyltransferase-acetate kinase pathway, acetyl-CoA => acetate (M00579)
